# Glutathione metabolism - Halorhabdus sp. SVX81
KEGG pathway hasv00480
Organism: Halorhabdus sp. SVX81 (Prokaryotes > Archaea > Methanobacteriota > Halorhabdus)
Genes are placed on KEGG's reference pathway by orthology. The organism may not use every step.
Class: Metabolism > Metabolism of other amino acids

## Reactions
- L-Glutamate => gamma-L-Glutamyl-L-cysteine. ATP + L-Glutamate + L-Cysteine <=> ADP + Orthophosphate + gamma-L-Glutamyl-L-cysteine (R00894, EC 6.3.2.2). Catalysed by glutamate---cysteine ligase / carboxylate-amine ligase: SVXHr_1170.
- NADP+ => NADPH. Isocitrate + NADP+ <=> 2-Oxoglutarate + CO2 + NADPH + H+ (R00267, EC 1.1.1.42). Catalysed by isocitrate dehydrogenase: icd (SVXHr_1301).
- Bis-gamma-glutamylcystine => gamma-L-Glutamyl-L-cysteine. 2 gamma-L-Glutamyl-L-cysteine + NADP+ <=> Bis-gamma-glutamylcystine + NADPH + H+ (R02742, EC 1.8.1.13). Catalysed by bis-gamma-glutamylcystine reductase: lpd (SVXHr_0739).
